Lactobacillus rhamnosus strain 893_LRHA (Tjmoutinho/Lactobacillus): Vitamin B6 metabolism
Organism: Lacticaseibacillus rhamnosus
6 reactions and 4 genes.
The model file names no subsystems; reactions are grouped by the subsystem or pathway that their identifiers have in BiGG, VMH, KEGG or MetaCyc, so a group may be only a fragment of its pathway.

- H2O + NAD + D-Erythrose4-phosphate -> NADH + 2 H+ + 4-Phosphoerythronate in the cytosol. D-erythrose 4-phosphate:NAD+ oxidoreductase (EC 1.2.1.72), encoded by 47715__SBML_DOTqSBML_DOT__peg_._1182.
- ATP + Pyridoxal <-> ADP + Pyridoxal phosphate + H+ in the cytosol. ATP:pyridoxal 5'-phosphotransferase (EC 2.7.1.35), encoded by 47715__SBML_DOTqSBML_DOT__peg_._1291 or 47715__SBML_DOTqSBML_DOT__peg_._1259.
- H2O + 4-(Phosphonooxy)-threonine -> Phosphate + 4-Hydroxy-L-threonine in the cytosol. O-Phospho-4-hydroxy-L-threonine phospho-lyase (adding water) (EC 4.2.3.1), encoded by 47715__SBML_DOTqSBML_DOT__peg_._1260.
- ATP + Pyridoxol <-> ADP + H+ + Pyridoxine phosphate in the cytosol. ATP:pyridoxine 5'-phosphotransferase (EC 2.7.1.-, 2.7.1.35), encoded by 47715__SBML_DOTqSBML_DOT__peg_._1291 or 47715__SBML_DOTqSBML_DOT__peg_._1259.
- ATP + PM <-> ADP + H+ + Pyridoxamine phosphate in the cytosol. ATP:pyridoxal 5'-phosphotransferase (EC 2.7.1.35), encoded by 47715__SBML_DOTqSBML_DOT__peg_._1291 or 47715__SBML_DOTqSBML_DOT__peg_._1259.
- L-Glutamine + Glyceraldehyde3-phosphate + D-Ribulose5-phosphate -> 3 H2O + Phosphate + Pyridoxal phosphate + L-Glutamate + H+ in the cytosol. Pyridoxal 5-phosphate synthase, no gene assigned.

Genes: 47715__SBML_DOTqSBML_DOT__peg_._1182, 47715__SBML_DOTqSBML_DOT__peg_._1291, 47715__SBML_DOTqSBML_DOT__peg_._1259, 47715__SBML_DOTqSBML_DOT__peg_._1260